Pathway: Methane metabolism - Streptococcus equi subsp. zooepidemicus MGCS10565
KEGG pathway sez00680
Organism: Streptococcus equi subsp. zooepidemicus MGCS10565 (Prokaryotes > Bacteria > Bacilli > Streptococcus)
Derived from the reference map by orthology, which does not show that the pathway is active here.
Class: Metabolism > Energy metabolism

Formaldehyde assimilation, ribulose monophosphate pathway (module M00345, partly present)
1. D-Ribulose 5-phosphate + Formaldehyde => D-arabino-Hex-3-ulose 6-phosphate. Reaction R05338. No gene is listed for this step.
2. D-arabino-Hex-3-ulose 6-phosphate => D-Fructose 6-phosphate. Reaction R05339. No gene is listed for this step.
3. D-Fructose 6-phosphate => D-Fructose 1,6-bisphosphate. ATP + D-Fructose 6-phosphate <=> ADP + D-Fructose 1,6-bisphosphate (R00756, EC 2.7.1.11). Catalysed by 6-phosphofructokinase 1: pfkA (Sez_0881).
4. D-Fructose 1,6-bisphosphate <=> D-Glyceraldehyde 3-phosphate. D-Fructose 1,6-bisphosphate <=> Glycerone phosphate + D-Glyceraldehyde 3-phosphate (R01068, EC 4.1.2.13). Catalysed by fructose-bisphosphate aldolase, class II: fba (Sez_1717).

Further reactions
* Glycine => L-Serine. 5,10-Methylenetetrahydrofolate + Glycine + H2O <=> Tetrahydrofolate + L-Serine (R00945, EC 2.1.2.1). Catalysed by glycine hydroxymethyltransferase: glyA (Sez_1026).
* 2-Phospho-D-glycerate <=> Phosphoenolpyruvate. 2-Phospho-D-glycerate <=> Phosphoenolpyruvate + H2O (R00658, EC 4.2.1.11). Catalysed by enolase 1/2/3: eno (Sez_0774).
* Phosphoenolpyruvate => Oxaloacetate. Orthophosphate + Oxaloacetate <=> H2O + Phosphoenolpyruvate + CO2 (R00345, EC 4.1.1.31). Catalysed by phosphoenolpyruvate carboxylase: ppc (Sez_0714).
* Acetate <=> Acetyl phosphate. ATP + Acetate <=> ADP + Acetyl phosphate (R00315, EC 2.7.2.1). Catalysed by acetate kinase: ackA (Sez_0124).
* L-Serine => 5,10-Methylenetetrahydromethanopterin. L-Serine + 5,6,7,8-Tetrahydromethanopterin <=> 5,10-Methylenetetrahydromethanopterin + Glycine + H2O (R09099, EC 2.1.2.1). Catalysed by glycine hydroxymethyltransferase: glyA.
* 2-Phospho-D-glycerate <=> 3-Phospho-D-glycerate (R01518, EC 5.4.2.11). Catalysed by 2,3-bisphosphoglycerate-dependent phosphoglycerate mutase: gpmA (Sez_0635), Sez_1804.
